Pyrimidine catabolism in Enterococcus faecalis RC73
Subsystem of AGORA2 Enterococcus faecalis RC73, a genome-scale metabolic model of Enterococcus faecalis RC73, version 2.01. It holds 16 reactions and 12 genes.

1. Cytosine Deaminase, EC 3.5.4.1
   cytosine + H2O + H+ -> Ammonium + uracil  (cytosol)
   Genes: UOE_RS12180 or UOE_RS08535 or UOE_RS08590 or UOE_RS12185

2. Pyrimidine-Nucleoside Phosphorylase (Uracil), EC 2.4.2.2, 2.4.2.3
   phosphate + Uridine <-> alpha-D-Ribose 1-phosphate + uracil  (cytosol)
   Genes: UOE_RS07730

3. pyrimidine nucleoside phosphorylase cytosine, EC 2.4.2.2
   cytosine + alpha-D-Ribose 1-phosphate <-> Cytidine + phosphate  (cytosol)
   Genes: UOE_RS07730

4. Cytidine Deaminase, EC 3.5.4.5
   Cytidine + H2O + H+ -> Ammonium + Uridine  (cytosol)
   Genes: UOE_RS07740

5. DCMP Deaminase, EC 3.5.4.12
   dCMP + H2O + H+ <-> dUMP + Ammonium  (cytosol)
   Genes: UOE_RS17685

6. 5-Nucleotidase (dUMP), EC 3.1.3.5, 3.1.3.89
   dUMP + H2O -> Deoxyuridine + phosphate  (cytosol)
   Genes: UOE_RS07360

7. NAD dependent dihydoorotic acid dehydrogenase
   (S)-dihydroorotate + NAD+ -> H+ + NADH + Orotate  (cytosol)
   Genes: 1158678.3.1658_11.peg or 1158678.3.1659_10.peg

8. Dihydropyrimidinase (5, 6-Dihydrouracil), EC 3.5.2.2
   5,6-dihydrouracil + H2O -> N-carbamoyl-beta-alaninate + H+  (cytosol)
   Genes: UOE_RS18090

9. Dihydropyrimidinase (Dihydrothymine), EC 3.5.2.2
   5,6-dihydrothymine + H2O -> 3-Ureidoisobutyrate + H+  (cytosol)
   Genes: UOE_RS18090

10. DUTP Diphosphatase, EC 3.6.1.-, 3.6.1.23, 3.6.1.9
   dUTP + H2O -> dUMP + H+ + Diphosphate  (cytosol)
   Genes: UOE_RS07270

11. 5-Methylcytosine aminohydrolase, EC 3.5.4.1
   5-Methylcytosine + H2O + H+ -> Ammonium + Thymine  (cytosol)
   Genes: UOE_RS12180 or UOE_RS08535 or UOE_RS08590 or UOE_RS12185

12. 5-Nucleotidase (UMP), EC 3.1.3.5
   H2O + UMP -> phosphate + Uridine  (cytosol)
   Genes: UOE_RS07360

13. 5-Nucleotidase (dCMP), EC 3.1.3.5, 3.1.3.89
   dCMP + H2O -> Deoxycytidine + phosphate  (cytosol)
   Genes: UOE_RS07360

14. Deoxycytidine Deaminase, EC 3.5.4.5
   Deoxycytidine + H2O + H+ -> Deoxyuridine + Ammonium  (cytosol)
   Genes: UOE_RS07740

15. 5-Nucleotidase (CMP), EC 3.1.3.5, 3.1.3.91
   CMP + H2O -> Cytidine + phosphate  (cytosol)
   Genes: UOE_RS07360

16. 5-Nucleotidase (dTMP), EC 3.1.3.35, 3.1.3.5, 3.1.3.89
   dTMP + H2O -> phosphate + Thymidine  (cytosol)
   Genes: UOE_RS07360